A KEGG organism pathway
Organism: Polynucleobacter sp. KF022 (Prokaryotes > Bacteria > Betaproteobacteria > Polynucleobacter)
Genes are placed on KEGG's reference pathway by orthology. The organism may not use every step.
Only part of this genome's gene assignments is listed here.

## Interactions and regulation (reference wiring, genes placed by orthology)
  Key: -> activation, -| inhibition, => induced expression, =| repressed expression, --- binding, -+- dissociation, ..> indirect effect, -/- lost interaction, ... state change.
  Orthophosphate is linked to phoR (relation type not given)
  phoR -> phoB (phosphorylation)
  Nitrogen is linked to glnL and PKF022_18510 [ntrY] (relation type not given)
  glnL -> ntrC (phosphorylation)

## Genes
  PKF022_14140: hypothetical protein [K00407]
  petA (PKF022_01250): ubiquinol-cytochrome c reductase iron-sulfur subunit [K00411; EC 7.1.1.8]
  petB (PKF022_01260): ubiquinol-cytochrome c reductase cytochrome b subunit [K00412]
  petC (PKF022_01270): ubiquinol-cytochrome c reductase cytochrome c1 subunit [K00413]
  glnD (PKF022_05610): [protein-PII] uridylyltransferase [K00990; EC 2.7.7.59]
  pstS (PKF022_12000): phosphate transport system substrate-binding protein [K02040]
  PKF022_17320: cytochrome c oxidase subunit I [K02259; EC 1.17.99.9]
  msrP (PKF022_04010): methionine sulfoxide reductase catalytic subunit [K07147; EC 1.8.-.-]
  phoR (PKF022_11940): two-component system, OmpR family, phosphate regulon sensor histidine kinase PhoR [K07636; EC 2.7.13.3]
  phoB (PKF022_11950): two-component system, OmpR family, phosphate regulon response regulator PhoB [K07657]
  PKF022_16170: putative transcriptional regulator [K07690]
  glnL (PKF022_07580): two-component system, NtrC family, nitrogen regulation sensor histidine kinase GlnL [K07708; EC 2.7.13.3]
  ntrC (PKF022_07590): two-component system, NtrC family, nitrogen regulation response regulator GlnG [K07712]
  PKF022_15340: membrane protein [K07793]
  czcC (PKF022_07150): outer membrane protein, copper/silver efflux system [K07796]
  PKF022_00340: cytochrome c [K08738]
  gltI (PKF022_01190): glutamate/aspartate transport system substrate-binding protein [K10001]
  PKF022_01200: glutamate ABC transporter permease [K10003]
  PKF022_18510: PAS domain-containing sensor histidine kinase [K13598; EC 2.7.13.3]
  msrQ (PKF022_04090): methionine sulfoxide reductase heme-binding subunit [K17247]

The pathway described above: Two-component system - Polynucleobacter sp. KF022
KEGG pathway polk02020
Class: Environmental Information Processing > Signal transduction
